One subsystem of Path2Models BMID000000142109, a genome-scale metabolic model of Bordetella pertussis (strain ATCC 9797 / DSM 5571 / NCTC 10739 / 18323): 30 reactions and 25 genes.
The model assigns no subsystems; reactions are grouped by the KEGG pathway of their KEGG reaction, so a group may be only a fragment of its pathway. Arrows are two-way because the pipeline did not curate directions.

1. Palmitoyl-CoA:oxygen 2-oxidoreductase, EC 1.3.3.6, 1.3.8.7, 1.3.8.8, 1.3.8.9, 1.3.99.-, 1.3.99.13, 1.3.99.3
   H(+) + palmitoyl-CoA + FAD <-> H(+) + FADH2 + (E)-hexadec-2-enoyl-CoA  (intracellular)
   Genes: BN118_0974

2. (S)-3-Hydroxyhexadecanoyl-CoA hydro-lyase, EC 4.2.1.17, 4.2.1.74
   H2O + (E)-hexadec-2-enoyl-CoA <-> (S)-3-hydroxypalmitoyl-CoA  (intracellular)
   Genes: BN118_0253 or BN118_0354 or BN118_0379 or BN118_0535 or BN118_0972

3. (S)-3-Hydroxyhexadecanoyl-CoA:NAD+ oxidoreductase, EC 1.1.1.211, 1.1.1.35
   H(+) + NADH(2-) + 3-oxopalmitoyl-CoA(4-) <-> NAD(+) + (S)-3-hydroxypalmitoyl-CoA  (intracellular)
   Genes: BN118_0970 or BN118_0972 or BN118_3284

4. (S)-3-Hydroxybutanoyl-CoA:NAD+ oxidoreductase, EC 1.1.1.157, 1.1.1.211, 1.1.1.35
   H(+) + NADH(2-) + acetoacetyl-CoA(4-) <-> (S)-3-hydroxybutanoyl-CoA(4-) + NAD(+)  (intracellular)
   Genes: BN118_0970 or BN118_0972 or BN118_3284 or BN118_0397

5. (S)-3-Hydroxybutanoyl-CoA hydro-lyase, EC 4.2.1.-, 4.2.1.116, 4.2.1.17, 4.2.1.55
   H2O + crotonoyl-CoA(4-) <-> (S)-3-hydroxybutanoyl-CoA(4-)  (intracellular)
   Genes: BN118_0253 or BN118_0354 or BN118_0379 or BN118_0535 or BN118_0972 or BN118_0242

6. (S)-3-Hydroxybutanoyl-CoA 3-epimerase, EC 5.1.2.3
   (R)-3-hydroxybutanoyl-CoA(4-) <-> (S)-3-hydroxybutanoyl-CoA(4-)  (intracellular)
   Genes: BN118_0972

7. (S)-hydroxyhexanoyl-CoA:NAD+ oxidoreductase, EC 1.1.1.211, 1.1.1.35
   H(+) + NADH(2-) + 3-oxohexanoyl-CoA <-> (S)-3-hydroxyhexanoyl-CoA + NAD(+)  (intracellular)
   Genes: BN118_0970 or BN118_0972 or BN118_3284

8. (S)-Hydroxyhexanoyl-CoA hydro-lyase, EC 4.2.1.-, 4.2.1.17, 4.2.1.74
   H2O + trans-hex-2-enoyl-CoA <-> (S)-3-hydroxyhexanoyl-CoA  (intracellular)
   Genes: BN118_0253 or BN118_0354 or BN118_0379 or BN118_0535 or BN118_0972

9. (S)-hydroxyoctanoyl-CoA:NAD+ oxidoreductase, EC 1.1.1.211, 1.1.1.35
   H(+) + NADH(2-) + 3-oxooctanoyl-CoA <-> (S)-3-hydroxyoctanoyl-CoA + NAD(+)  (intracellular)
   Genes: BN118_0970 or BN118_0972 or BN118_3284

10. (S)-Hydroxyoctanoyl-CoA hydro-lyase, EC 4.2.1.17, 4.2.1.74
   H2O + trans-oct-2-enoyl-CoA <-> (S)-3-hydroxyoctanoyl-CoA  (intracellular)
   Genes: BN118_0253 or BN118_0354 or BN118_0379 or BN118_0535 or BN118_0972

11. (S)-hydroxydecanoyl-CoA:NAD+ oxidoreductase, EC 1.1.1.211, 1.1.1.35
   H(+) + NADH(2-) + 3-oxodecanoyl-CoA <-> (S)-3-hydroxydecanoyl-CoA + NAD(+)  (intracellular)
   Genes: BN118_0970 or BN118_0972 or BN118_3284

12. (S)-Hydroxydecanoyl-CoA hydro-lyase, EC 4.2.1.17, 4.2.1.74
   H2O + trans-dec-2-enoyl-CoA <-> (S)-3-hydroxydecanoyl-CoA  (intracellular)
   Genes: BN118_0253 or BN118_0354 or BN118_0379 or BN118_0535 or BN118_0972

13. (S)-3-hydroxydodecanoyl-CoA:NAD+ oxidoreductase, EC 1.1.1.211, 1.1.1.35
   H(+) + NADH(2-) + 3-oxolauroyl-CoA <-> (S)-3-hydroxylauroyl-CoA + NAD(+)  (intracellular)
   Genes: BN118_0970 or BN118_0972 or BN118_3284

14. (S)-3-Hydroxydodecanoyl-CoA hydro-lyase, EC 4.2.1.17, 4.2.1.74
   H2O + trans-dodec-2-enoyl-CoA(4-) <-> (S)-3-hydroxylauroyl-CoA  (intracellular)
   Genes: BN118_0253 or BN118_0354 or BN118_0379 or BN118_0535 or BN118_0972

15. primary_alcohol:NAD+ oxidoreductase, EC 1.1.1.1, 1.1.1.71
   H(+) + NADH(2-) + aldehyde <-> NAD(+) + a primary alcohol  (intracellular)
   Genes: BN118_3549

16. (S)-3-Hydroxytetradecanoyl-CoA:NAD+ oxidoreductase, EC 1.1.1.211, 1.1.1.35
   H(+) + NADH(2-) + 3-oxotetradecanoyl-CoA <-> (S)-3-hydroxytetradecanoyl-CoA + NAD(+)  (intracellular)
   Genes: BN118_0970 or BN118_0972 or BN118_3284

17. (S)-3-Hydroxytetradecanoyl-CoA hydro-lyase, EC 4.2.1.17, 4.2.1.74
   H2O + trans-tetradec-2-enoyl-CoA <-> (S)-3-hydroxytetradecanoyl-CoA  (intracellular)
   Genes: BN118_0253 or BN118_0354 or BN118_0379 or BN118_0535 or BN118_0972

18. Aldehyde:NAD+ oxidoreductase, EC 1.2.1.3, 1.2.1.5
   H2O + aldehyde + NAD(+) <-> 2 H(+) + NADH(2-) + fatty acid anion  (intracellular)
   Genes: BN118_0103 or BN118_0437 or BN118_0557

19. rubredoxin:NAD+ oxidoreductase, EC 1.18.1.1, 1.18.1.3, 1.18.1.4
   H(+) + 2 a reduced rubredoxin + NAD(+) <-> NADH(2-) + 2 an oxidized rubredoxin  (intracellular)
   Genes: BN118_3482

20. Tetradecanoyl-CoA:(acceptor) 2,3-oxidoreductase, EC 1.3.3.6, 1.3.8.7, 1.3.8.8, 1.3.8.9, 1.3.99.-, 1.3.99.13, 1.3.99.3
   H(+) + myristoyl-CoA(4-) + FAD <-> H(+) + FADH2 + trans-tetradec-2-enoyl-CoA  (intracellular)
   Genes: BN118_0974

21. Lauroyl-CoA:(acceptor) 2,3-oxidoreductase, EC 1.3.3.6, 1.3.8.7, 1.3.8.8, 1.3.99.-, 1.3.99.13, 1.3.99.3
   H(+) + lauroyl-CoA(4-) + FAD <-> H(+) + FADH2 + trans-dodec-2-enoyl-CoA(4-)  (intracellular)
   Genes: BN118_0974

22. Decanoyl-CoA:(acceptor) 2,3-oxidoreductase, EC 1.3.3.6, 1.3.8.7, 1.3.8.8, 1.3.99.-, 1.3.99.13, 1.3.99.3
   H(+) + FADH2 + trans-dec-2-enoyl-CoA <-> H(+) + decanoyl-CoA + FAD  (intracellular)
   Genes: BN118_0974

23. Octanoyl-CoA:oxygen 2-oxidoreductase, EC 1.3.3.6, 1.3.8.7, 1.3.8.8, 1.3.99.-, 1.3.99.13, 1.3.99.3
   H(+) + octanoyl-CoA(4-) + FAD <-> H(+) + FADH2 + trans-oct-2-enoyl-CoA  (intracellular)
   Genes: BN118_0974

24. Hexanoyl-CoA:(acceptor) 2,3-oxidoreductase, EC 1.3.3.6, 1.3.8.1, 1.3.8.7, 1.3.8.8, 1.3.99.-, 1.3.99.13, 1.3.99.2, 1.3.99.3
   H(+) + FADH2 + trans-hex-2-enoyl-CoA <-> H(+) + hexanoyl-CoA + FAD  (intracellular)
   Genes: BN118_0974

25. Butanoyl-CoA:oxygen 2-oxidoreductase, EC 1.3.3.6, 1.3.8.1, 1.3.8.7, 1.3.99.-, 1.3.99.2, 1.3.99.3
   H(+) + crotonoyl-CoA(4-) + FADH2 <-> H(+) + butanoyl-CoA + FAD  (intracellular)
   Genes: BN118_0974

26. butanoyl-CoA:acetyl-CoA C-butanoyltransferase, EC 2.3.1.155, 2.3.1.16, 2.3.1.9
   CoA + 3-oxohexanoyl-CoA <-> acetyl-CoA(4-) + butanoyl-CoA  (intracellular)
   Genes: BN118_0419 or BN118_0973 or BN118_1707 or BN118_2069 or BN118_2190 or BN118_3285 or BN118_3323 or BN118_3437

27. Acetyl-CoA:acetyl-CoA C-acetyltransferase, EC 2.3.1.16, 2.3.1.9
   CoA + acetoacetyl-CoA(4-) <-> 2 acetyl-CoA(4-)  (intracellular)
   Genes: BN118_0419 or BN118_0973 or BN118_1707 or BN118_2069 or BN118_2190 or BN118_3285 or BN118_3323 or BN118_3437

28. cis,cis-3,6-Dodecadienoyl-CoA delta3-cis-delta2-trans-isomerase, EC 5.3.3.8
   trans,cis-Lauro-2,6-dienoyl-CoA <-> cis,cis-3,6-Dodecadienoyl-CoA  (intracellular)
   Genes: BN118_0972

29. Glutaryl-CoA:(acceptor) 2,3-oxidoreductase (decarboxylating), EC 1.3.8.6, 1.3.99.7
   H(+) + CO(2) + crotonoyl-CoA(4-) + FADH2 <-> 2 H(+) + glutaryl-CoA(5-) + FAD  (intracellular)
   Genes: BN118_1911

30. Palmitate:CoA ligase (AMP-forming), EC 6.2.1.12, 6.2.1.3
   diphosphate(3-) + AMP + palmitoyl-CoA <-> palmitate + CoA + ATP  (intracellular)
   Genes: BN118_3036

Subsystem: Fatty acid degradation